Glycine and Serine Metabolism in Prevotella enoeca F0113
Subsystem of EMBL GEMs Prevotella enoeca F0113, a genome-scale metabolic model of Prevotella enoeca F0113. It holds 9 reactions and 8 genes.
The model file names no subsystems; reactions are grouped by the subsystem or pathway that their identifiers have in BiGG, VMH, KEGG or MetaCyc, so a group may be only a fragment of its pathway.

1. D-serine dehydrogenase (DSERDHr)
   Nicotinamide adenine dinucleotide phosphate + D-Serine <=> 2-Aminomalonate semialdehyde + H+ + Nicotinamide adenine dinucleotide phosphate - reduced  (cytosol)
   Genes: WP_025065953.1

2. L-serine dehydrogenase (LSERDHr), EC 1.1.1.276
   Nicotinamide adenine dinucleotide phosphate + L-Serine <=> 2-Aminomalonate semialdehyde + H+ + Nicotinamide adenine dinucleotide phosphate - reduced  (cytosol)
   Genes: WP_025065953.1

3. Glycerate kinase (GLYCK2), EC 2.7.1.31
   ATP + (R)-Glycerate => D-Glycerate 2-phosphate + ADP + H+  (cytosol)
   Genes: WP_060544251.1

4. Phosphoglycerate dehydrogenase (PGCD), EC 1.1.1.95
   3-Phospho-D-glycerate + Nicotinamide adenine dinucleotide => 3-Phosphohydroxypyruvate + H+ + Nicotinamide adenine dinucleotide - reduced  (cytosol)

5. Phosphoserine transaminase (PSERT), EC 2.6.1.52
   3-Phosphohydroxypyruvate + L-Glutamate => 2-Oxoglutarate + O-Phospho-L-serine  (cytosol)
   Genes: WP_025066147.1

6. Phosphoserine phosphatase (L-serine) (PSP_L), EC 3.1.3.3
   H2O + O-Phospho-L-serine => Phosphate + L-Serine  (cytosol)
   Genes: WP_025064989.1

7. Glycine hydroxymethyltransferase, reversible (GHMT2r), EC 2.1.2.1
   L-Serine + 5,6,7,8-Tetrahydrofolate <=> Glycine + H2O + 5,10-Methylenetetrahydrofolate  (cytosol)
   Genes: WP_025066446.1

8. Glycine C-acetyltransferase (GLYAT), EC 2.3.1.37
   Acetyl-CoA + Glycine <=> L-2-Amino-3-oxobutanoate + Coenzyme A  (cytosol)
   Genes: WP_025065254.1 or WP_025066104.1 or WP_036857245.1

9. D-serine deaminase (SERD_D), EC 4.3.1.18
   D-Serine => Ammonium + Pyruvate  (cytosol)

Genes: WP_025065953.1, WP_025066446.1, WP_025065254.1, WP_025066104.1, WP_036857245.1, WP_060544251.1, WP_025066147.1, WP_025064989.1